One subsystem of AGORA2 Bacteroides dorei CL03T12C01, a genome-scale metabolic model of Bacteroides dorei CL03T12C01, version 2.01: 5 reactions and 2 genes.

- H2O + O2 + Paraxanthine -> 1,7-Dimethyluric acid + Hydrogen peroxide in the cytosol. 1,7-dimethylxanthine:oxygen oxidoreductase, encoded by nrdD [WP_005846490.1].
- 1-Methylxanthine + H2O + O2 -> 1-Methyluric acid + Hydrogen peroxide in the cytosol. 1-methylxanthine:oxygen oxidoreductase, encoded by nrdD [WP_005846490.1].
- 3,7-Dimethylxanthine + H2O + O2 -> 3,7-Dimethyluric acid + Hydrogen peroxide in the cytosol. 3,7-dimethylxanthine:oxygen oxidoreductase, encoded by nrdD [WP_005846490.1].
- trans-caffeate + H+ <-> 3,4-Dihydroxystyrene + CO2 in the cytosol. Caffeate carboxy-lyase, encoded by WP_007842370.1.
- 7-Methylxanthine + H2O + O2 -> 7-Methyluric acid + Hydrogen peroxide in the cytosol. 7-methylxanthine:oxygen oxidoreductase, encoded by nrdD [WP_005846490.1].

Subsystem: Caffeine metabolism